Pathway: Biosynthesis of nucleotide sugars - Cronobacter turicensis
KEGG pathway ctu01250
Organism: Cronobacter turicensis (Prokaryotes > Bacteria > Enterobacteria > Cronobacter)
Derived from the reference map by orthology, which does not show that the pathway is active here.
Class: Pathway map

UDP-MurNAc biosynthesis, Fru-6P => UDP-MurNAc (module M00995, complete in this genome):
1) D-Fructose 6-phosphate => D-Glucosamine 6-phosphate. L-Glutamine + D-Fructose 6-phosphate <=> L-Glutamate + D-Glucosamine 6-phosphate (R00768, EC 2.6.1.16). Catalysed by glutamine---fructose-6-phosphate transaminase (isomerizing): glmS (CTU_00140).
2) D-Glucosamine 6-phosphate => alpha-D-Glucosamine 1-phosphate. alpha-D-Glucosamine 1-phosphate <=> D-Glucosamine 6-phosphate (R02060, EC 5.4.2.10). Catalysed by phosphoglucosamine mutase: glmM (CTU_04050).
3) alpha-D-Glucosamine 1-phosphate => N-Acetyl-alpha-D-glucosamine 1-phosphate. Acetyl-CoA + alpha-D-Glucosamine 1-phosphate <=> CoA + N-Acetyl-alpha-D-glucosamine 1-phosphate (R05332, EC 2.3.1.157). Catalysed by bifunctional UDP-N-acetylglucosamine pyrophosphorylase / glucosamine-1-phosphate N-acetyltransferase: glmU (CTU_00130).
4) N-Acetyl-alpha-D-glucosamine 1-phosphate => UDP-N-acetyl-alpha-D-glucosamine. UTP + N-Acetyl-alpha-D-glucosamine 1-phosphate <=> Diphosphate + UDP-N-acetyl-alpha-D-glucosamine (R00416, EC 2.7.7.23). Catalysed by bifunctional UDP-N-acetylglucosamine pyrophosphorylase / glucosamine-1-phosphate N-acetyltransferase: glmU.
5) UDP-N-acetyl-alpha-D-glucosamine => UDP-N-acetyl-3-(1-carboxyvinyl)-D-glucosamine. Phosphoenolpyruvate + UDP-N-acetyl-alpha-D-glucosamine <=> UDP-N-acetyl-3-(1-carboxyvinyl)-D-glucosamine + Orthophosphate (R00660, EC 2.5.1.7). Catalysed by UDP-N-acetylglucosamine 1-carboxyvinyltransferase: murA (CTU_03890).
6) UDP-N-acetyl-3-(1-carboxyvinyl)-D-glucosamine => UDP-N-acetylmuramate. UDP-N-acetylmuramate + NAD+ <=> UDP-N-acetyl-3-(1-carboxyvinyl)-D-glucosamine + NADH + H+ (R03191, EC 1.3.1.98). Catalysed by UDP-N-acetylmuramate dehydrogenase: murB (CTU_02820). Alternatively: UDP-N-acetylmuramate + NADP+ <=> UDP-N-acetyl-3-(1-carboxyvinyl)-D-glucosamine + NADPH + H+ (R03192, EC 1.3.1.98). Catalysed by UDP-N-acetylmuramate dehydrogenase: murB.

ADP-LDmanHep biosynthesis, sedoheptulose-7P => ADP-LDmanHep (module M00064, complete in this genome):
1) Sedoheptulose 7-phosphate <=> D-glycero-beta-D-manno-Heptose 7-phosphate (R05645, EC 5.3.1.28). Catalysed by D-sedoheptulose 7-phosphate isomerase: gmhA (CTU_08420).
2) D-glycero-beta-D-manno-Heptose 7-phosphate => D-glycero-beta-D-manno-Heptose 1,7-bisphosphate. ATP + D-glycero-beta-D-manno-Heptose 7-phosphate <=> ADP + D-glycero-beta-D-manno-Heptose 1,7-bisphosphate (R05646, EC 2.7.1.167). Catalysed by D-beta-D-heptose 7-phosphate kinase / D-beta-D-heptose 1-phosphate adenosyltransferase: hldE (CTU_35200).
3) D-glycero-beta-D-manno-Heptose 1,7-bisphosphate => D-glycero-beta-D-manno-Heptose 1-phosphate. D-glycero-beta-D-manno-Heptose 1,7-bisphosphate + H2O <=> D-glycero-beta-D-manno-Heptose 1-phosphate + Orthophosphate (R05647, EC 3.1.3.82). Catalysed by D-glycero-D-manno-heptose 1,7-bisphosphate phosphatase: gmhB (CTU_08300).
4) D-glycero-beta-D-manno-Heptose 1-phosphate => ADP-D-glycero-beta-D-manno-heptose. ATP + D-glycero-beta-D-manno-Heptose 1-phosphate <=> Diphosphate + ADP-D-glycero-beta-D-manno-heptose (R05644, EC 2.7.7.70). Catalysed by D-beta-D-heptose 7-phosphate kinase / D-beta-D-heptose 1-phosphate adenosyltransferase: hldE.
5) ADP-D-glycero-beta-D-manno-heptose <=> ADP-L-glycero-beta-D-manno-heptose (R05176, EC 5.1.3.20). Catalysed by ADP-L-glycero-D-manno-heptose 6-epimerase: hldD (CTU_41300).

CMP-KDO biosynthesis, ribulose-5P => CMP-KDO (module M00063, complete in this genome):
1) D-Ribulose 5-phosphate => D-Arabinose 5-phosphate. D-Arabinose 5-phosphate <=> D-Ribulose 5-phosphate (R01530, EC 5.3.1.13). Catalysed by arabinose-5-phosphate isomerase: kdsD (CTU_03810).
2) D-Arabinose 5-phosphate => 3-Deoxy-D-manno-octulosonate 8-phosphate. 3-Deoxy-D-manno-octulosonate 8-phosphate + Orthophosphate <=> Phosphoenolpyruvate + D-Arabinose 5-phosphate + H2O (R03254, EC 2.5.1.55). Catalysed by 2-dehydro-3-deoxyphosphooctonate aldolase (KDO 8-P synthase): kdsA (CTU_24190).
3) 3-Deoxy-D-manno-octulosonate 8-phosphate => 3-Deoxy-D-manno-octulosonate. 3-Deoxy-D-manno-octulosonate 8-phosphate + H2O <=> 3-Deoxy-D-manno-octulosonate + Orthophosphate (R03350, EC 3.1.3.45). Catalysed by 3-deoxy-D-manno-octulosonate 8-phosphate phosphatase (KDO 8-P phosphatase): kdsC (CTU_03800).
4) 3-Deoxy-D-manno-octulosonate => CMP-3-deoxy-D-manno-octulosonate. CTP + 3-Deoxy-D-manno-octulosonate <=> Diphosphate + CMP-3-deoxy-D-manno-octulosonate (R03351, EC 2.7.7.38). Catalysed by 3-deoxy-manno-octulosonate cytidylyltransferase (CMP-KDO synthetase): kdsB (CTU_15240).

UDP-L-FucNAc biosynthesis, UDP-GlcNAc => UDP-L-FucNAc (module M00923, complete in this genome):
1) UDP-N-acetyl-alpha-D-glucosamine => UDP-2-acetamido-2,6-dideoxy-beta-L-arabino-hexos-4-ulose. UDP-N-acetyl-alpha-D-glucosamine <=> UDP-2-acetamido-2,6-dideoxy-beta-L-arabino-hexos-4-ulose + H2O (R09697, EC 4.2.1.115). Catalysed by UDP-N-acetylglucosamine 4,6-dehydratase: capD (CTU_27310).
2) UDP-2-acetamido-2,6-dideoxy-beta-L-arabino-hexos-4-ulose <=> UDP-2-acetamido-2,6-dideoxy-beta-L-lyxo-4-hexulose (R12553, EC 1.1.1.367). Catalysed by UDP-2-acetamido-2,6-beta-L-arabino-hexul-4-ose reductase: CTU_27300.
3) UDP-2-acetamido-2,6-dideoxy-beta-L-lyxo-4-hexulose => UDP-2-acetamido-2,6-dideoxy-beta-L-talose. UDP-2-acetamido-2,6-dideoxy-beta-L-lyxo-4-hexulose + NADPH + H+ <=> UDP-2-acetamido-2,6-dideoxy-beta-L-talose + NADP+ (R12552, EC 1.1.1.367). Catalysed by UDP-2-acetamido-2,6-beta-L-arabino-hexul-4-ose reductase: CTU_27300.
4) UDP-2-acetamido-2,6-dideoxy-beta-L-talose <=> UDP-N-acetyl-beta-L-fucosamine (R10676, EC 5.1.3.28). Catalysed by UDP-N-acetyl-L-fucosamine synthase: CTU_27290.

dTDP-D-Fuc4NAc biosynthesis, Glc-1P => dTDP-D-Fuc4NAc (module M01025, complete in this genome):
1) D-Glucose 1-phosphate => dTDP-glucose. dTTP + D-Glucose 1-phosphate <=> Diphosphate + dTDP-glucose (R02328, EC 2.7.7.24). Catalysed by glucose-1-phosphate thymidylyltransferase: rmlA2 (CTU_02250).
2) dTDP-glucose => dTDP-4-oxo-6-deoxy-D-glucose. dTDP-glucose <=> dTDP-4-oxo-6-deoxy-D-glucose + H2O (R06513, EC 4.2.1.46). Catalysed by dTDP-glucose 4,6-dehydratase: rffG (CTU_02240).
3) dTDP-4-oxo-6-deoxy-D-glucose => dTDP-4-amino-4,6-dideoxy-D-galactose. dTDP-4-amino-4,6-dideoxy-D-galactose + 2-Oxoglutarate <=> dTDP-4-oxo-6-deoxy-D-glucose + L-Glutamate (R04438, EC 2.6.1.59). Catalysed by dTDP-4-amino-4,6-dideoxygalactose transaminase: rffA (CTU_02270).
4) dTDP-4-amino-4,6-dideoxy-D-galactose => dTDP-4-acetamido-4,6-dideoxy-alpha-D-galactose. Acetyl-CoA + dTDP-4-amino-4,6-dideoxy-D-galactose <=> CoA + dTDP-4-acetamido-4,6-dideoxy-alpha-D-galactose (R10142, EC 2.3.1.210). Catalysed by dTDP-4-amino-4,6-dideoxy-D-galactose acyltransferase: rffC (CTU_02260).

UDP-Glc biosynthesis, Glc => UDP-Glc (module M00549, complete in this genome):
1) alpha-D-Glucose => alpha-D-Glucose 6-phosphate. ATP + alpha-D-Glucose <=> ADP + alpha-D-Glucose 6-phosphate (R01786, EC 2.7.1.2). Catalysed by glucokinase: glk (CTU_29960).
2) alpha-D-Glucose 6-phosphate => D-Glucose 1-phosphate. D-Glucose 1-phosphate <=> alpha-D-Glucose 6-phosphate (R00959, EC 5.4.2.2). Catalysed by phosphoglucomutase: pgm (CTU_13060).
3) D-Glucose 1-phosphate => UDP-glucose. UTP + D-Glucose 1-phosphate <=> Diphosphate + UDP-glucose (R00289, EC 2.7.7.9). Catalysed by UTP--glucose-1-phosphate uridylyltransferase: galU (CTU_23890), galF (CTU_27390).

GDP-Man biosynthesis, Fru-6P => GDP-Man (module M01000, complete in this genome):
1) D-Fructose 6-phosphate <=> D-Mannose 6-phosphate. D-Mannose 6-phosphate <=> D-Fructose 6-phosphate (R00772, EC 5.3.1.8). Catalysed by mannose-6-phosphate isomerase: manA (CTU_20190), CTU_22790.
2) D-Mannose 6-phosphate <=> D-Mannose 1-phosphate (R01818, EC 5.4.2.8). Catalysed by phosphomannomutase: manB (CTU_27450).
3) D-Mannose 1-phosphate => GDP-mannose. GTP + D-Mannose 1-phosphate <=> Diphosphate + GDP-mannose (R00885, EC 2.7.7.13). Catalysed by mannose-1-phosphate guanylyltransferase: manC1 (CTU_27460).

UDP-Gal biosynthesis, Gal => UDP-Gal (module M00554, complete in this genome):
1) alpha-D-Galactose => alpha-D-Galactose 1-phosphate. ATP + alpha-D-Galactose <=> ADP + alpha-D-Galactose 1-phosphate (R01092, EC 2.7.1.6). Catalysed by galactokinase: galK (CTU_13570).
2) alpha-D-Galactose 1-phosphate => UDP-alpha-D-galactose. UDP-glucose + alpha-D-Galactose 1-phosphate <=> D-Glucose 1-phosphate + UDP-alpha-D-galactose (R00955, EC 2.7.7.12). Catalysed by UDPglucose--hexose-1-phosphate uridylyltransferase: galT (CTU_13580).

GDP-L-Fuc biosynthesis, GDP-Man => GDP-L-Fuc (module M01016, complete in this genome):
1) GDP-mannose => GDP-4-dehydro-6-deoxy-D-mannose. GDP-mannose <=> GDP-4-dehydro-6-deoxy-D-mannose + H2O (R00888, EC 4.2.1.47). Catalysed by GDPmannose 4,6-dehydratase: gmd (CTU_27500).
2) GDP-4-dehydro-6-deoxy-D-mannose => GDP-L-fucose. GDP-L-fucose + NADP+ <=> GDP-4-dehydro-6-deoxy-D-mannose + NADPH + H+ (R05692, EC 1.1.1.271). Catalysed by GDP-L-fucose synthase: fcl (CTU_27490).

UDP-GlcA/GalA biosynthesis, UDP-Glc => UDP-GlcA => UDP-GalA (module M00999, complete in this genome):
1) UDP-glucose => UDP-glucuronate. UDP-glucose + H2O + 2 NAD+ <=> UDP-glucuronate + 2 NADH + 2 H+ (R00286, EC 1.1.1.22). Catalysed by UDPglucose 6-dehydrogenase: udg (CTU_23880).
2) UDP-glucuronate <=> UDP-D-galacturonate (R01385, EC 5.1.3.6). Catalysed by UDP-glucuronate 4-epimerase: CTU_23870.

UDP-ManNAcA biosynthesis, UDP-GlcNAc => UDP-ManNAcA (module M01014, complete in this genome):
1) UDP-N-acetyl-alpha-D-glucosamine <=> UDP-N-acetyl-D-mannosamine (R00420, EC 5.1.3.14). Catalysed by UDP-N-acetylglucosamine 2-epimerase (non-hydrolysing): wecB (CTU_02220).
2) UDP-N-acetyl-D-mannosamine => UDP-N-acetyl-D-mannosaminouronate. UDP-N-acetyl-D-mannosamine + 2 NAD+ + H2O <=> UDP-N-acetyl-D-mannosaminouronate + 2 NADH + 2 H+ (R03317, EC 1.1.1.336). Catalysed by UDP-N-acetyl-D-mannosaminuronic acid dehydrogenase: wecC (CTU_02230).

GDP-DDmanHep biosynthesis, sedoheptulose-7P => GDP-DDmanHep (module M01028, partly present):
1) Sedoheptulose 7-phosphate <=> D-glycero-alpha-D-manno-Heptose 7-phosphate (R09769, EC 5.3.1.28). Catalysed by D-sedoheptulose 7-phosphate isomerase: gmhA.
2) D-glycero-alpha-D-manno-Heptose 7-phosphate => D-glycero-alpha-D-manno-Heptose 1,7-bisphosphate. Reaction R09770. No gene is listed for this step.
3) D-glycero-alpha-D-manno-Heptose 1,7-bisphosphate => D-glycero-alpha-D-manno-Heptose 1-phosphate. D-glycero-alpha-D-manno-Heptose 1,7-bisphosphate + H2O <=> D-glycero-alpha-D-manno-Heptose 1-phosphate + Orthophosphate (R09771, EC 3.1.3.83). Catalysed by D-glycero-D-manno-heptose 1,7-bisphosphate phosphatase: gmhB.
4) D-glycero-alpha-D-manno-Heptose 1-phosphate => GDP-D-glycero-alpha-D-manno-heptose. Reaction R09772. No gene is listed for this step.

Further reactions:
- 1,6-Anhydro-N-acetyl-beta-muramate => N-Acetylmuramic acid 6-phosphate. ATP + 1,6-Anhydro-N-acetyl-beta-muramate + H2O <=> ADP + N-Acetylmuramic acid 6-phosphate (R12755, EC 2.7.1.170). Catalysed by anhydro-N-acetylmuramic acid kinase: anmK (CTU_19940).
- UDP-glucose <=> UDP-alpha-D-galactose (R00291, EC 5.1.3.2). Catalysed by UDP-glucose 4-epimerase: galE (CTU_13590).
- D-Glucose 1-phosphate => ADP-glucose. ATP + D-Glucose 1-phosphate <=> Diphosphate + ADP-glucose (R00948, EC 2.7.7.27). Catalysed by glucose-1-phosphate adenylyltransferase: glgC (CTU_39390).
- alpha-D-Glucose 6-phosphate <=> D-Fructose 6-phosphate (R13199, EC 5.3.1.9). Catalysed by glucose-6-phosphate isomerase: pgi (CTU_37890).
- D-Fructose => D-Fructose 6-phosphate. ATP + D-Fructose <=> ADP + D-Fructose 6-phosphate (R00760, EC 2.7.1.4). Catalysed by fructokinase: scrK (CTU_04490), mak (CTU_09710).

Modules complete in this genome:
- CMP-KDO biosynthesis, ribulose-5P => CMP-KDO (M00063)
- ADP-LDmanHep biosynthesis, sedoheptulose-7P => ADP-LDmanHep (M00064)
- UDP-Glc biosynthesis, Glc => UDP-Glc (M00549)
- UDP-Gal biosynthesis, Gal => UDP-Gal (M00554)
- UDP-L-FucNAc biosynthesis, UDP-GlcNAc => UDP-L-FucNAc (M00923)
- UDP-GlcNAc biosynthesis, prokaryotes, Fru-6P => UDP-GlcNAc (M00909)
- UDP-MurNAc biosynthesis, Fru-6P => UDP-MurNAc (M00995)
- GDP-L-Fuc biosynthesis, GDP-Man => GDP-L-Fuc (M01016)
- UDP-GlcA/GalA biosynthesis, UDP-Glc => UDP-GlcA => UDP-GalA (M00999)
- UDP-ManNAcA biosynthesis, UDP-GlcNAc => UDP-ManNAcA (M01014)
- dTDP-D-Fuc4NAc biosynthesis, Glc-1P => dTDP-D-Fuc4NAc (M01025)
- GDP-Man biosynthesis, Fru-6P => GDP-Man (M01000)
